Aromatic Compounds Degradation, B Ketoadipate pathway in an organism or community that the file does not name
Subsystem of SRR9219963.asm1 (Gibbons-Lab/2021_microbiome_course_data), a genome-scale metabolic model of an organism or community that the file does not name. It holds 5 reactions and 1 gene.
The model file names no subsystems; reactions are grouped by the subsystem or pathway that their identifiers have in BiGG, VMH, KEGG or MetaCyc, so a group may be only a fragment of its pathway.

- 3,4-Dihydroxybenzoate + O2 => Cis,cis-Butadiene-1,2,4-tricarboxylate + 2 H+ in the cytosol. Protocatechuate 3 4 dioxygenase (EC 1.13.11.3), no gene assigned.
- Cis,cis-Butadiene-1,2,4-tricarboxylate + H+ => 4-Carboxymuconolactone in the cytosol. 3 carboxy cis cis muconate cycloisomerase (EC 5.5.1.2), no gene assigned.
- 4-Carboxymuconolactone + H+ => 5-Oxo-4,5-dihydrofuran-2-acetate + CO2 in the cytosol. 4-CARBOXYMUCONOLACTONE-DECARBOXYLASE-RXN (EC 4.1.1.44), encoded by k141_186_6.
- 5-Oxo-4,5-dihydrofuran-2-acetate + H2O => 3-Oxoadipate + H+ in the cytosol. 3-oxoadipate enol-lactone hydrolase (EC 3.1.1.24), no gene assigned.
- 3-Oxoadipate + Succinyl-CoA => 3-Oxoadipyl-CoA + Succinate in the cytosol. 3-oxoadipate CoA-transferase (EC 2.8.3.6), no gene assigned.